Cardiolipin Biosynthesis CL(i-13:0/i-13:0/19:0/a-21:0) (SMP0558032)

Organism: Bos taurus
Category: Metabolite Pathway / Metabolic
Propagated by homology from SMP0382571

Description
Cardiolipin (CL) is an important component of the inner mitochondrial membrane where it constitutes about 20% of the total lipid composition. It is essential for the optimal function of numerous enzymes that are involved in mitochondrial energy metabolism (Wikipedia). Cardiolipin biosynthesis occurs mainly in the mitochondria, but there also exists an alternative synthesis route for CDP-diacylglycerol that takes place in the endoplasmic reticulum. This second route may supplement this pathway. All membrane-localized enzymes are coloured dark green in the image. First, dihydroxyacetone phosphate (or glycerone phosphate) from glycolysis is used by the cytosolic enzyme glycerol-3-phosphate dehydrogenase [NAD(+)] to synthesize sn-glycerol 3-phosphate. Second, the mitochondrial outer membrane enzyme glycerol-3-phosphate acyltransferase esterifies an acyl-group to the sn-1 position of sn-glycerol 3-phosphate to form 1-acyl-sn-glycerol 3-phosphate (lysophosphatidic acid or LPA). Third, the enzyme 1-acyl-sn-glycerol-3-phosphate acyltransferase converts LPA into phosphatidic acid (PA or 1,2-diacyl-sn-glycerol 3-phosphate) by esterifying an acyl-group to the sn-2 position of the glycerol backbone. PA is then transferred to the inner mitochondrial membrane to continue cardiolipin synthesis. Fourth, magnesium-dependent phosphatidate cytidylyltransferase catalyzes the conversion of PA into CDP-diacylglycerol. Fifth, CDP-diacylglycerol--glycerol-3-phosphate 3-phosphatidyltransferase synthesizes phosphatidylglycerophosphate (PGP). Sixth, phosphatidylglycerophosphatase and protein-tyrosine phosphatase dephosphorylates PGP to form phosphatidylglycerol (PG). Last, cardiolipin synthase catalyzes the synthesis of cardiolipin by transferring a phosphatidyl group from a second CDP-diacylglycerol to PG. It requires a divalent metal cation cofactor.

Reactions among these elements
1. Dihydroxyacetone phosphate + NADH => Glycerol 3-phosphate + NAD; enzyme: Glycerol-3-phosphate dehydrogenase [NAD(+)], cytoplasmic (GPD1)
2. Isotridecanoyl-CoA + Glycerol 3-phosphate => Coenzyme A + LysoPA(i-13:0/0:0); enzyme: Glycerol-3-phosphate acyltransferase
3. LysoPA(i-13:0/0:0) + Isotridecanoyl-CoA => PA(i-13:0/i-13:0) + Coenzyme A; enzyme: 1-Acyl-sn-glycerol-3-phosphate acyltransferase epsilon
4. Cytidine triphosphate + PA(i-13:0/i-13:0) => Pyrophosphate + CDP-DG(i-13:0/i-13:0); enzyme: Phosphatidate cytidylyltransferase 2
5. CDP-DG(i-13:0/i-13:0) + Glycerol 3-phosphate => PGP(i-13:0/i-13:0) + Cytidine monophosphate; enzyme: CDP-diacylglycerol--glycerol-3-phosphate 3-phosphatidyltransferase, mitochondrial

Proteins
Glycerol-3-phosphate dehydrogenase [NAD(+)], cytoplasmic (GPD1, Q5EA88); Glycerol-3-phosphate dehydrogenase [NAD(+)], cytoplasmic (GPD1, Q2HJE6); Phosphatidate cytidylyltransferase 2 (CDS2, A0JNC1); CDP-diacylglycerol--glycerol-3-phosphate 3-phosphatidyltransferase, mitochondrial (PGS1, Q2KJ28); Glycerol-3-phosphate acyltransferase; 1-Acyl-sn-glycerol-3-phosphate acyltransferase epsilon; Phosphatidylglycerophosphatase and protein-tyrosine phosphatase 1; Cardiolipin synthase

Genes in the diagram
GPAM, AGPAT4, PTPMT1, CRLS1

Metabolites
CDP-DG(i-13:0/i-13:0); Coenzyme A; Cytidine monophosphate; Cytidine triphosphate; Dihydroxyacetone phosphate; Glycerol 3-phosphate; Hydrogen Ion; Isotridecanoyl-CoA; LysoPA(i-13:0/0:0); NAD; NADH; PA(i-13:0/i-13:0); PG(16:0/16:0); PGP(i-13:0/i-13:0); Phosphate; Pyrophosphate; Water

References
PMID 16305752, PMID 16276094, PMID 19393038